One subsystem of Arabidopsis_thaliana_SEED_model (SysBioInra/RBApy), a genome-scale metabolic model of Arabidopsis thaliana: 248 reactions and 78 genes.
The model file names no subsystems; reactions are grouped by the subsystem or pathway that their identifiers have in BiGG, VMH, KEGG or MetaCyc, so a group may be only a fragment of its pathway.

1. Potassium uptake, EC 1.A.1.-.-
   K+ [extracellular_0] ⇌ K+ [cytosol_0]
   Genes: unknown gene

2. Glycine transporter
   Glycine [stroma_0] ⇌ Glycine [cytosol_0]
   Genes: unknown gene

3. Glycine transporter
   Glycine [mitochondria_0] ⇌ Glycine [cytosol_0]
   Genes: unknown gene

4. Glycine transporter
   Glycine [peroxisome_0] ⇌ Glycine [cytosol_0]
   Genes: unknown gene

5. Asparagine uptake
   L-Asparagine [stroma_0] ⇌ L-Asparagine [cytosol_0]
   Genes: unknown gene

6. Asparagine uptake
   L-Asparagine [mitochondria_0] ⇌ L-Asparagine [cytosol_0]
   Genes: unknown gene

7. Asparagine uptake
   L-Asparagine [peroxisome_0] ⇌ L-Asparagine [cytosol_0]
   Genes: unknown gene

8. tryptophan uptake
   L-Tryptophan [stroma_0] ⇌ L-Tryptophan [cytosol_0]
   Genes: unknown gene

9. tryptophan uptake
   L-Tryptophan [mitochondria_0] ⇌ L-Tryptophan [cytosol_0]
   Genes: unknown gene

10. tryptophan uptake
   L-Tryptophan [peroxisome_0] ⇌ L-Tryptophan [cytosol_0]
   Genes: unknown gene

11. Riboflavin permease
   Riboflavin [stroma_0] ⇌ Riboflavin [cytosol_0]
   Genes: unknown gene

12. Riboflavin permease
   Riboflavin [mitochondria_0] ⇌ Riboflavin [cytosol_0]
   Genes: unknown gene

13. sulfate permease
   Sulfate [extracellular_0] ⇌ Sulfate [cytosol_0]
   Genes: unknown gene

14. sulfate permease
   Sulfate [stroma_0] ⇌ Sulfate [cytosol_0]
   Genes: unknown gene

15. sulfate permease
   Sulfate [vacuole_0] ⇌ Sulfate [cytosol_0]
   Genes: unknown gene

16. Branched chain amino acid:H+ symporter (Valine)
   L-Valine [stroma_0] ⇌ L-Valine [cytosol_0]
   Genes: unknown gene

17. Branched chain amino acid:H+ symporter (Valine)
   L-Valine [mitochondria_0] ⇌ L-Valine [cytosol_0]
   Genes: unknown gene

18. Branched chain amino acid:H+ symporter (Valine)
   L-Valine [peroxisome_0] ⇌ L-Valine [cytosol_0]
   Genes: unknown gene

19. H2Ot5
   H2O [extracellular_0] ⇌ H2O [cytosol_0]
   Genes: unknown gene

20. H2Ot5
   H2O [stroma_0] ⇌ H2O [cytosol_0]
   Genes: unknown gene

21. H2Ot5
   H2O [mitochondria_0] ⇌ H2O [cytosol_0]
   Genes: unknown gene

22. H2Ot5
   H2O [vacuole_0] ⇌ H2O [cytosol_0]
   Genes: unknown gene

23. H2Ot5
   H2O [peroxisome_0] ⇌ H2O [cytosol_0]
   Genes: unknown gene

24. CO2 transporter via diffusion
   CO2 [extracellular_0] ⇌ CO2 [cytosol_0]
   Genes: unknown gene

25. CO2 transporter via diffusion d0
   CO2 [stroma_0] ⇌ CO2 [cytosol_0]
   Genes: unknown gene

26. CO2 transporter via diffusion m0
   CO2 [mitochondria_0] ⇌ CO2 [cytosol_0]
   Genes: unknown gene

27. O2 transport via diffusion
   O2 [extracellular_0] ⇌ O2 [cytosol_0]
   Genes: unknown gene

28. O2 transport via diffusion
   O2 [stroma_0] ⇌ O2 [cytosol_0]
   Genes: unknown gene

29. O2 transport via diffusion
   O2 [mitochondria_0] ⇌ O2 [cytosol_0]
   Genes: unknown gene

30. O2 transport via diffusion
   O2 [peroxisome_0] ⇌ O2 [cytosol_0]
   Genes: unknown gene

31. Urea transport via facilitate diffusion
   Urea [extracellular_0] ⇌ Urea [cytosol_0]
   Genes: unknown gene

32. Urea transport via facilitate diffusion
   Urea [stroma_0] ⇌ Urea [cytosol_0]
   Genes: unknown gene

33. Urea transport via facilitate diffusion
   Urea [mitochondria_0] ⇌ Urea [cytosol_0]
   Genes: unknown gene

34. L-arginine transport via diffusion (extracellular to periplasm)
   L-Arginine [stroma_0] ⇌ L-Arginine [cytosol_0]
   Genes: unknown gene

35. L-arginine transport via diffusion (extracellular to periplasm)
   L-Arginine [mitochondria_0] ⇌ L-Arginine [cytosol_0]
   Genes: unknown gene

36. L-arginine transport via diffusion (extracellular to periplasm)
   L-Arginine [peroxisome_0] ⇌ L-Arginine [cytosol_0]
   Genes: unknown gene

37. Chlorideproton antiport
   H+ [extracellular_0] + 2 Cl- [cytosol_0] ⇌ H+ [cytosol_0] + 2 Cl- [extracellular_0]
   Genes: unknown gene

38. CMP transport via diffusion (extracellular to periplasm)
   CMP [stroma_0] ⇌ CMP [cytosol_0]
   Genes: unknown gene

39. CMP transport via diffusion (extracellular to periplasm)
   CMP [mitochondria_0] ⇌ CMP [cytosol_0]
   Genes: unknown gene

40. CMP transport via diffusion (extracellular to periplasm)
   CMP [vacuole_0] ⇌ CMP [cytosol_0]
   Genes: unknown gene

41. L-cysteine transport via diffusion (extracellular to periplasm)
   L-Cysteine [stroma_0] ⇌ L-Cysteine [cytosol_0]
   Genes: unknown gene

42. L-cysteine transport via diffusion (extracellular to periplasm)
   L-Cysteine [mitochondria_0] ⇌ L-Cysteine [cytosol_0]
   Genes: unknown gene

43. formate transport via diffusion (extracellular to periplasm)
   Formate [stroma_0] ⇌ Formate [cytosol_0]
   Genes: unknown gene

44. formate transport via diffusion (extracellular to periplasm)
   Formate [mitochondria_0] ⇌ Formate [cytosol_0]
   Genes: unknown gene

45. formate transport via diffusion (extracellular to periplasm)
   Formate [vacuole_0] ⇌ Formate [cytosol_0]
   Genes: unknown gene

46. formate transport via diffusion (extracellular to periplasm)
   Formate [peroxisome_0] ⇌ Formate [cytosol_0]
   Genes: unknown gene

47. L-glutamate transport via diffusion (extracellular to periplasm)
   L-Glutamate [stroma_0] ⇌ L-Glutamate [cytosol_0]
   Genes: unknown gene

48. L-glutamate transport via diffusion (extracellular to periplasm)
   L-Glutamate [mitochondria_0] ⇌ L-Glutamate [cytosol_0]
   Genes: unknown gene

49. L-glutamate transport via diffusion (extracellular to periplasm)
   L-Glutamate [peroxisome_0] ⇌ L-Glutamate [cytosol_0]
   Genes: unknown gene

50. GTP transport via diffusion (extracellular to periplasm)
   GTP [stroma_0] ⇌ GTP [cytosol_0]
   Genes: unknown gene

51. GTP transport via diffusion (extracellular to periplasm)
   GTP [mitochondria_0] ⇌ GTP [cytosol_0]
   Genes: unknown gene

52. GTP transport via diffusion (extracellular to periplasm)
   GTP [vacuole_0] ⇌ GTP [cytosol_0]
   Genes: unknown gene

53. h2s transport (periplasm)
   H2S [stroma_0] ⇌ H2S [cytosol_0]
   Genes: unknown gene

54. h2s transport (periplasm)
   H2S [mitochondria_0] ⇌ H2S [cytosol_0]
   Genes: unknown gene

55. Hexadecanoate transport via facilitated irreversible diffusion (extracellular to periplasm)
   Palmitate [stroma_0] ⇌ Palmitate [cytosol_0]
   Genes: unknown gene

56. L-histidine transport via diffusion (extracellular to periplasm)
   L-Histidine [stroma_0] ⇌ L-Histidine [cytosol_0]
   Genes: unknown gene

57. L-histidine transport via diffusion (extracellular to periplasm)
   L-Histidine [mitochondria_0] ⇌ L-Histidine [cytosol_0]
   Genes: unknown gene

58. L-histidine transport via diffusion (extracellular to periplasm)
   L-Histidine [peroxisome_0] ⇌ L-Histidine [cytosol_0]
   Genes: unknown gene

59. proton transport via diffusion (extracellular to periplasm)
   H+ [extracellular_0] ⇌ H+ [cytosol_0]
   Genes: unknown gene

60. proton transport via diffusion (extracellular to periplasm)
   H+ [stroma_0] ⇌ H+ [cytosol_0]
   Genes: unknown gene

61. proton transport via diffusion (extracellular to periplasm)
   H+ [mitochondria_0] ⇌ H+ [cytosol_0]
   Genes: unknown gene

62. proton transport via diffusion (extracellular to periplasm)
   H+ [vacuole_0] ⇌ H+ [cytosol_0]
   Genes: unknown gene

63. L-isoleucine transport via diffusion (extracellular to periplasm)
   L-Isoleucine [stroma_0] ⇌ L-Isoleucine [cytosol_0]
   Genes: unknown gene

64. L-isoleucine transport via diffusion (extracellular to periplasm)
   L-Isoleucine [mitochondria_0] ⇌ L-Isoleucine [cytosol_0]
   Genes: unknown gene

65. L-isoleucine transport via diffusion (extracellular to periplasm)
   L-Isoleucine [peroxisome_0] ⇌ L-Isoleucine [cytosol_0]
   Genes: unknown gene

66. IMP transport via diffusion (extracellular to periplasm)
   IMP [stroma_0] ⇌ IMP [cytosol_0]
   Genes: unknown gene

67. L-leucine transport via diffusion (extracellular to periplasm)
   L-Leucine [stroma_0] ⇌ L-Leucine [cytosol_0]
   Genes: unknown gene

68. L-leucine transport via diffusion (extracellular to periplasm)
   L-Leucine [mitochondria_0] ⇌ L-Leucine [cytosol_0]
   Genes: unknown gene

69. L-leucine transport via diffusion (extracellular to periplasm)
   L-Leucine [peroxisome_0] ⇌ L-Leucine [cytosol_0]
   Genes: unknown gene

70. L-lysine transport via diffusion (extracellular to periplasm)
   L-Lysine [stroma_0] ⇌ L-Lysine [cytosol_0]
   Genes: unknown gene

71. L-lysine transport via diffusion (extracellular to periplasm)
   L-Lysine [mitochondria_0] ⇌ L-Lysine [cytosol_0]
   Genes: unknown gene

72. L-lysine transport via diffusion (extracellular to periplasm)
   L-Lysine [peroxisome_0] ⇌ L-Lysine [cytosol_0]
   Genes: unknown gene

73. L-methionine transport via diffusion (extracellular to periplasm)
   L-Methionine [stroma_0] ⇌ L-Methionine [cytosol_0]
   Genes: unknown gene

74. L-methionine transport via diffusion (extracellular to periplasm)
   L-Methionine [mitochondria_0] ⇌ L-Methionine [cytosol_0]
   Genes: unknown gene

75. L-methionine transport via diffusion (extracellular to periplasm)
   L-Methionine [peroxisome_0] ⇌ L-Methionine [cytosol_0]
   Genes: unknown gene

76. nitrite transport via diffusion (extracellular to periplasm)
   Nitrite [extracellular_0] ⇌ Nitrite [cytosol_0]
   Genes: unknown gene

77. nitrite transport via diffusion (extracellular to periplasm)
   Nitrite [stroma_0] ⇌ Nitrite [cytosol_0]
   Genes: unknown gene

78. nitrite transport via diffusion (extracellular to periplasm)
   Nitrite [mitochondria_0] ⇌ Nitrite [cytosol_0]
   Genes: unknown gene

79. nitrate transport via diffusion (extracellular to periplasm)
   Nitrate [extracellular_0] ⇌ Nitrate [cytosol_0]
   Genes: unknown gene

80. nitrate transport via diffusion (extracellular to periplasm)
   Nitrate [stroma_0] ⇌ Nitrate [cytosol_0]
   Genes: unknown gene

81. nitrate transport via diffusion (extracellular to periplasm)
   Nitrate [mitochondria_0] ⇌ Nitrate [cytosol_0]
   Genes: unknown gene

82. Octadecanoate transport via facilitated irreversible diffusion (extracellular to periplasm)
   ocdca [stroma_0] ⇌ ocdca [cytosol_0]
   Genes: unknown gene

83. ornithine transport via diffusion (extracellular to periplasm)
   Ornithine [cytosol_0] ⇌ Ornithine [stroma_0]
   Genes: unknown gene

84. ornithine transport via diffusion (extracellular to periplasm)
   Ornithine [cytosol_0] ⇌ Ornithine [mitochondria_0]
   Genes: unknown gene

85. ornithine transport via diffusion (extracellular to periplasm)
   Ornithine [cytosol_0] ⇌ Ornithine [peroxisome_0]
   Genes: unknown gene

86. Orotate transport via diffusion (extracellular to periplasm)
   Orotate [mitochondria_0] ⇌ Orotate [cytosol_0]
   Genes: unknown gene

87. L-phenylalanine transport via diffusion (extracellular to periplasm)
   L-Phenylalanine [stroma_0] ⇌ L-Phenylalanine [cytosol_0]
   Genes: unknown gene

88. L-phenylalanine transport via diffusion (extracellular to periplasm)
   L-Phenylalanine [mitochondria_0] ⇌ L-Phenylalanine [cytosol_0]
   Genes: unknown gene

89. L-phenylalanine transport via diffusion (extracellular to periplasm)
   L-Phenylalanine [peroxisome_0] ⇌ L-Phenylalanine [cytosol_0]
   Genes: unknown gene

90. phosphate transport via diffusion (extracellular to periplasm)
   Phosphate [extracellular_0] ⇌ Phosphate [cytosol_0]
   Genes: unknown gene

91. phosphate transport via diffusion (extracellular to periplasm)
   Phosphate [stroma_0] ⇌ Phosphate [cytosol_0]
   Genes: unknown gene

92. phosphate transport via diffusion (extracellular to periplasm)
   Phosphate [mitochondria_0] ⇌ Phosphate [cytosol_0]
   Genes: unknown gene

93. L-proline transport via diffusion (extracellular to periplasm)
   L-Proline [stroma_0] ⇌ L-Proline [cytosol_0]
   Genes: unknown gene

94. L-proline transport via diffusion (extracellular to periplasm)
   L-Proline [mitochondria_0] ⇌ L-Proline [cytosol_0]
   Genes: unknown gene

95. L-proline transport via diffusion (extracellular to periplasm)
   L-Proline [peroxisome_0] ⇌ L-Proline [cytosol_0]
   Genes: unknown gene

96. L-serine transport via diffusion (extracellular to periplasm)
   L-Serine [stroma_0] ⇌ L-Serine [cytosol_0]
   Genes: unknown gene

97. L-serine transport via diffusion (extracellular to periplasm)
   L-Serine [mitochondria_0] ⇌ L-Serine [cytosol_0]
   Genes: unknown gene

98. L-serine transport via diffusion (extracellular to periplasm)
   L-Serine [peroxisome_0] ⇌ L-Serine [cytosol_0]
   Genes: unknown gene

99. sucrose transport transport via diffusion (extracellular to periplasm)
   Sucrose [extracellular_0] ⇌ Sucrose [cytosol_0]
   Genes: unknown gene

100. sucrose transport transport via diffusion (extracellular to periplasm)
   Sucrose [stroma_0] ⇌ Sucrose [cytosol_0]
   Genes: unknown gene

101. sucrose transport transport via diffusion (extracellular to periplasm)
   Sucrose [vacuole_0] ⇌ Sucrose [cytosol_0]
   Genes: unknown gene

102. Thiamine transport via diffusion (extracellular to periplasm)
   Thiamin [stroma_0] ⇌ Thiamin [cytosol_0]
   Genes: unknown gene

103. L-threonine transport via diffusion (extracellular to periplasm)
   L-Threonine [stroma_0] ⇌ L-Threonine [cytosol_0]
   Genes: unknown gene

104. L-threonine transport via diffusion (extracellular to periplasm)
   L-Threonine [mitochondria_0] ⇌ L-Threonine [cytosol_0]
   Genes: unknown gene

105. L-threonine transport via diffusion (extracellular to periplasm)
   L-Threonine [peroxisome_0] ⇌ L-Threonine [cytosol_0]
   Genes: unknown gene

106. L-tyrosine transport via diffusion (extracellular to periplasm)
   L-Tyrosine [stroma_0] ⇌ L-Tyrosine [cytosol_0]
   Genes: unknown gene

107. L-tyrosine transport via diffusion (extracellular to periplasm)
   L-Tyrosine [mitochondria_0] ⇌ L-Tyrosine [cytosol_0]
   Genes: unknown gene

108. L-tyrosine transport via diffusion (extracellular to periplasm)
   L-Tyrosine [peroxisome_0] ⇌ L-Tyrosine [cytosol_0]
   Genes: unknown gene

109. uracil transport via diffusion (extracellular to periplasm)
   Uracil [stroma_0] ⇌ Uracil [cytosol_0]
   Genes: unknown gene

110. dTTP reversible uniport
   TTP [stroma_0] ⇌ TTP [cytosol_0]
   Genes: unknown gene

111. dTTP reversible uniport
   TTP [mitochondria_0] ⇌ TTP [cytosol_0]
   Genes: unknown gene

112. dTTP reversible uniport
   TTP [vacuole_0] ⇌ TTP [cytosol_0]
   Genes: unknown gene

113. Transport of tetrahydrofolate mitochondrial d0
   Tetrahydrofolate [stroma_0] ⇌ Tetrahydrofolate [cytosol_0]
   Genes: FOLT1 [AT5G66380.1] or ABCC1 [AT1G30400.1] or AT2G32040 [AT2G32040.1]

114. Transport of tetrahydrofolate mitochondrial m0
   Tetrahydrofolate [mitochondria_0] ⇌ Tetrahydrofolate [cytosol_0]
   Genes: FOLT1 [AT5G66380.1] or ABCC1 [AT1G30400.1] or AT2G32040 [AT2G32040.1]

115. Transport of tetrahydrofolate mitochondrial v0
   Tetrahydrofolate [vacuole_0] ⇌ Tetrahydrofolate [cytosol_0]
   Genes: FOLT1 [AT5G66380.1] or ABCC1 [AT1G30400.1] or AT2G32040 [AT2G32040.1]

116. Transport of pyruvate mitochondrial m0
   Pyruvate [mitochondria_0] + H+ [mitochondria_0] ⇌ Pyruvate [cytosol_0] + H+ [cytosol_0]
   Genes: AT4G05590 [AT4G05590.2] or AT5G20090 [AT5G20090.1]

117. NH3 mitochondrial transport
   NH3 [extracellular_0] ⇌ NH3 [cytosol_0]
   Genes: unknown gene

118. NH3 mitochondrial transport
   NH3 [stroma_0] ⇌ NH3 [cytosol_0]
   Genes: unknown gene

119. NH3 mitochondrial transport
   NH3 [mitochondria_0] ⇌ NH3 [cytosol_0]
   Genes: unknown gene

120. Tricarboxylate transport protein d0
   Citrate [stroma_0] + Isocitrate [cytosol_0] ⇌ Citrate [cytosol_0] + Isocitrate [stroma_0]
   Genes: unknown gene

121. Tricarboxylate transport protein m0
   Citrate [mitochondria_0] + Isocitrate [cytosol_0] ⇌ Citrate [cytosol_0] + Isocitrate [mitochondria_0]
   Genes: unknown gene

122. Tricarboxylate transport protein x0
   Citrate [peroxisome_0] + Isocitrate [cytosol_0] ⇌ Citrate [cytosol_0] + Isocitrate [peroxisome_0]
   Genes: unknown gene

123. S-Adenosyl-L-methionine reversible transport, mitochondrial
   S-Adenosyl-L-methionine [stroma_0] ⇌ S-Adenosyl-L-methionine [cytosol_0]
   Genes: unknown gene

124. S-Adenosyl-L-methionine reversible transport, mitochondrial
   S-Adenosyl-L-methionine [mitochondria_0] ⇌ S-Adenosyl-L-methionine [cytosol_0]
   Genes: unknown gene

125. Transport of S adenosyl L homocysteine mitochondrial d0
   S-Adenosyl-homocysteine [stroma_0] ⇌ S-Adenosyl-homocysteine [cytosol_0]
   Genes: unknown gene

126. Transport of S adenosyl L homocysteine mitochondrial m0
   S-Adenosyl-homocysteine [mitochondria_0] ⇌ S-Adenosyl-homocysteine [cytosol_0]
   Genes: unknown gene

127. 4-Hydroxybenzoate mitochondrial transport
   4-Hydroxybenzoate [mitochondria_0] ⇌ 4-Hydroxybenzoate [cytosol_0]
   Genes: unknown gene

128. 4-Aminobenzoate mitochondrial transport via diffusion
   ABEE [stroma_0] ⇌ ABEE [cytosol_0]
   Genes: unknown gene

129. 4-Aminobenzoate mitochondrial transport via diffusion
   ABEE [mitochondria_0] ⇌ ABEE [cytosol_0]
   Genes: unknown gene

130. (S)-Dihydrooroate nuclear transport
   S-Dihydroorotate [stroma_0] ⇌ S-Dihydroorotate [cytosol_0]
   Genes: unknown gene

131. (S)-Dihydrooroate nuclear transport
   S-Dihydroorotate [mitochondria_0] ⇌ S-Dihydroorotate [cytosol_0]
   Genes: unknown gene

132. glyoxylate transport, peroxisomal
   Glyoxalate [stroma_0] ⇌ Glyoxalate [cytosol_0]
   Genes: unknown gene

133. glyoxylate transport, peroxisomal
   Glyoxalate [mitochondria_0] ⇌ Glyoxalate [cytosol_0]
   Genes: unknown gene

134. glyoxylate transport, peroxisomal
   Glyoxalate [peroxisome_0] ⇌ Glyoxalate [cytosol_0]
   Genes: unknown gene

135. CO transporter via diffusion
   CO [extracellular_0] ⇌ CO [cytosol_0]
   Genes: unknown gene

136. CO transporter via diffusion
   CO [stroma_0] ⇌ CO [cytosol_0]
   Genes: unknown gene

137. CO transporter via diffusion
   CO [mitochondria_0] ⇌ CO [cytosol_0]
   Genes: unknown gene

138. CO transporter via diffusion
   CO [vacuole_0] ⇌ CO [cytosol_0]
   Genes: unknown gene

139. CO transporter via diffusion
   CO [peroxisome_0] ⇌ CO [cytosol_0]
   Genes: unknown gene

140. H2CO3 transport
   H2CO3 [stroma_0] ⇌ H2CO3 [cytosol_0]
   Genes: unknown gene

141. H2CO3 transport
   H2CO3 [mitochondria_0] ⇌ H2CO3 [cytosol_0]
   Genes: unknown gene

142. H2CO3 transport
   H2CO3 [vacuole_0] ⇌ H2CO3 [cytosol_0]
   Genes: unknown gene

143. H2CO3 transport
   H2CO3 [peroxisome_0] ⇌ H2CO3 [cytosol_0]
   Genes: unknown gene

144. CoA transporter
   CoA [stroma_0] ⇌ CoA [cytosol_0]
   Genes: unknown gene

145. CoA transporter
   CoA [mitochondria_0] ⇌ CoA [cytosol_0]
   Genes: unknown gene

146. Nicotinamide transport d0
   Nicotinamide [stroma_0] ⇌ Nicotinamide [cytosol_0]
   Genes: unknown gene

147. Nicotinamide transport m0
   Nicotinamide [mitochondria_0] ⇌ Nicotinamide [cytosol_0]
   Genes: unknown gene

148. EX_akg_e
   2-Oxoglutarate [stroma_0] ⇌ 2-Oxoglutarate [cytosol_0]
   Genes: unknown gene

149. EX_akg_e
   2-Oxoglutarate [mitochondria_0] ⇌ 2-Oxoglutarate [cytosol_0]
   Genes: unknown gene

150. EX_akg_e
   2-Oxoglutarate [peroxisome_0] ⇌ 2-Oxoglutarate [cytosol_0]
   Genes: unknown gene

151. EX_succ_e
   Succinate [stroma_0] ⇌ Succinate [cytosol_0]
   Genes: unknown gene

152. EX_succ_e
   Succinate [mitochondria_0] ⇌ Succinate [cytosol_0]
   Genes: unknown gene

153. EX_succ_e
   Succinate [peroxisome_0] ⇌ Succinate [cytosol_0]
   Genes: unknown gene

154. EX_fum_e
   Fumarate [stroma_0] ⇌ Fumarate [cytosol_0]
   Genes: unknown gene

155. EX_fum_e
   Fumarate [mitochondria_0] ⇌ Fumarate [cytosol_0]
   Genes: unknown gene

156. EX_fum_e
   Fumarate [peroxisome_0] ⇌ Fumarate [cytosol_0]
   Genes: unknown gene

157. transport of glycolate [cytosol-extraorganism](passive)
   Glycolate [stroma_0] ⇌ Glycolate [cytosol_0]
   Genes: unknown gene

158. transport of glycolate [cytosol-extraorganism](passive)
   Glycolate [mitochondria_0] ⇌ Glycolate [cytosol_0]
   Genes: unknown gene

159. transport of glycolate [cytosol-extraorganism](passive)
   Glycolate [peroxisome_0] ⇌ Glycolate [cytosol_0]
   Genes: unknown gene

160. acetyl-CoA transport, nuclear
   Acetyl-CoA [stroma_0] ⇌ Acetyl-CoA [cytosol_0]
   Genes: unknown gene

161. acetyl-CoA transport, nuclear
   Acetyl-CoA [mitochondria_0] ⇌ Acetyl-CoA [cytosol_0]
   Genes: unknown gene

162. farnesyl diphosphate transport (mitochondrial)
   Farnesyldiphosphate [stroma_0] ⇌ Farnesyldiphosphate [cytosol_0]
   Genes: unknown gene

163. NADP transporter
   NADP [stroma_0] ⇌ NADP [cytosol_0]
   Genes: unknown gene

164. NADP transporter
   NADP [mitochondria_0] ⇌ NADP [cytosol_0]
   Genes: unknown gene

165. NAD plus transport Peroxisomal membrane d0
   NAD [stroma_0] ⇌ NAD [cytosol_0]
   Genes: unknown gene

166. NAD plus transport Peroxisomal membrane m0
   NAD [mitochondria_0] ⇌ NAD [cytosol_0]
   Genes: unknown gene

167. Oxaloacetate transport
   Oxaloacetate [stroma_0] ⇌ Oxaloacetate [cytosol_0]
   Genes: unknown gene

168. Oxaloacetate transport
   Oxaloacetate [mitochondria_0] ⇌ Oxaloacetate [cytosol_0]
   Genes: unknown gene

169. Oxaloacetate transport
   Oxaloacetate [peroxisome_0] ⇌ Oxaloacetate [cytosol_0]
   Genes: unknown gene

170. NADH dehydrogenase (ubiquinone-8 & 4 protons), EC 1.6.5.3
   NADH [mitochondria_0] + 5 H+ [mitochondria_0] + Ubiquinone-8 [mitochondria_0] → NAD [mitochondria_0] + 4 H+ [mitochondria_IMMem_0] + Ubiquinol-8 [mitochondria_0]
   Genes: (ATMG01120.1 or ATMG00516.1 or ATMG01275.1) or (ATMG00285.1 or ATMG01320.1) or (ATMG00990.1 or AT2G07751 [AT2G07751.1]) or nad4 [ATMG00580.1] or nad4L [ATMG00650.1] or (ATMG00665.1 or ATMG00060.1 or ATMG00513.1) or AT3G08610 [AT3G08610.1] or AT3G03100 [AT3G03100.1] or (AT2G33220 [AT2G33220.1] or MEE4 [AT1G04630.1]) or AT5G47890 [AT5G47890.1] or AT5G52840 [AT5G52840.1] or AT3G12260 [AT3G12260.1] or (AT5G18800 [AT5G18800.1] or AT3G06310 [AT3G06310.1]) or AT2G20360 [AT2G20360.1] or (AT3G18410 [AT3G18410.1] or AT1G49140 [AT1G49140.1]) or AT1G76200 [AT1G76200.1] or (AT1G14450 [AT1G14450.1] or AT2G02510 [AT2G02510.1]) or AT2G02050 [AT2G02050.1] or AT5G47570 [AT5G47570.1] or CIB22 [AT4G34700.1] or CI51 [AT5G08530.1] or AT4G02580 [AT4G02580.1] or EMB1467 [AT5G37510.2] or nad7 [ATMG00510.1] or ATMG00070.1 or FRO1 [AT5G67590.1] or (AT3G62790 [AT3G62790.1] or AT2G47690 [AT2G47690.1]) or AT3G03070 [AT3G03070.1] or AT5G11770 [AT5G11770.1] or (AT1G79010 [AT1G79010.1] or ndhI [ATCG01090.1] or AT1G16700 [AT1G16700.1])

171. deoxyadenosine transport
   5'-Deoxyadenosine [stroma_0] ⇌ 5'-Deoxyadenosine [cytosol_0]
   Genes: unknown gene

172. deoxyadenosine transport
   5'-Deoxyadenosine [mitochondria_0] ⇌ 5'-Deoxyadenosine [cytosol_0]
   Genes: unknown gene

173. TRANS-RXNAVI-26408
   Oleate [stroma_0] ⇌ Oleate [cytosol_0]
   Genes: unknown gene

174. EX_gln_L_e
   L-Glutamine [stroma_0] ⇌ L-Glutamine [cytosol_0]
   Genes: unknown gene

175. EX_gln_L_e
   L-Glutamine [mitochondria_0] ⇌ L-Glutamine [cytosol_0]
   Genes: unknown gene

176. EX_gln_L_e
   L-Glutamine [peroxisome_0] ⇌ L-Glutamine [cytosol_0]
   Genes: unknown gene

177. TRANS-RXN0-240.cp
   BIOT [mitochondria_0] ⇌ BIOT [cytosol_0]
   Genes: unknown gene

178. JM_Cre_737
   ATP [cytosol_0] + ADP [stroma_0] ⇌ ATP [stroma_0] + ADP [cytosol_0]
   Genes: unknown gene

179. JM_Cre_737
   ATP [cytosol_0] + ADP [mitochondria_0] ⇌ ATP [mitochondria_0] + ADP [cytosol_0]
   Genes: unknown gene

180. JM_Cre_737
   ATP [cytosol_0] + ADP [vacuole_0] ⇌ ATP [vacuole_0] + ADP [cytosol_0]
   Genes: unknown gene

181. TRANS-RXNAVI-12503.ce
   beta-D-Glucose 6-phosphate [stroma_0] ⇌ beta-D-Glucose 6-phosphate [cytosol_0]
   Genes: unknown gene

182. ABC TRANSPORTER 1
   ATP [stroma_0] ⇌ ATP [cytosol_0]
   Genes: unknown gene

183. ABC TRANSPORTER 1
   ATP [mitochondria_0] ⇌ ATP [cytosol_0]
   Genes: unknown gene

184. ABC TRANSPORTER 1
   ATP [vacuole_0] ⇌ ATP [cytosol_0]
   Genes: unknown gene

185. CTP transport via diffusion
   CTP [stroma_0] ⇌ CTP [cytosol_0]
   Genes: unknown gene

186. CTP transport via diffusion
   CTP [mitochondria_0] ⇌ CTP [cytosol_0]
   Genes: unknown gene

187. CTP transport via diffusion
   CTP [vacuole_0] ⇌ CTP [cytosol_0]
   Genes: unknown gene

188. TRANS-RXNAVI-26378
   UTP [stroma_0] ⇌ UTP [cytosol_0]
   Genes: unknown gene

189. TRANS-RXNAVI-26378
   UTP [mitochondria_0] ⇌ UTP [cytosol_0]
   Genes: unknown gene

190. TRANS-RXNAVI-26378
   UTP [vacuole_0] ⇌ UTP [cytosol_0]
   Genes: unknown gene

191. PPI transport
   PPi [stroma_0] ⇌ PPi [cytosol_0]
   Genes: unknown gene

192. PPI transport
   PPi [mitochondria_0] ⇌ PPi [cytosol_0]
   Genes: unknown gene

193. PPI transport
   PPi [vacuole_0] ⇌ PPi [cytosol_0]
   Genes: unknown gene

194. PPI transport
   PPi [peroxisome_0] ⇌ PPi [cytosol_0]
   Genes: unknown gene

195. TRANS-RXNAVI-26920.ce
   NADH [stroma_0] ⇌ NADH [cytosol_0]
   Genes: unknown gene

196. TRANS-RXNAVI-26920.ce
   NADH [mitochondria_0] ⇌ NADH [cytosol_0]
   Genes: unknown gene

197. Ex16
   hn [extracellular_0] ⇌ hn [stroma_0]
   Genes: unknown gene

198. AMP transport via diffusion
   AMP [mitochondria_0] ⇌ AMP [cytosol_0]
   Genes: unknown gene

199. JM_Cre_725
   Glyceraldehyde3-phosphate [stroma_0] ⇌ Glyceraldehyde3-phosphate [cytosol_0]
   Genes: unknown gene

200. JM_Cre_725
   Glyceraldehyde3-phosphate [mitochondria_0] ⇌ Glyceraldehyde3-phosphate [cytosol_0]
   Genes: unknown gene

201. JM_Cre_725
   Glyceraldehyde3-phosphate [peroxisome_0] ⇌ Glyceraldehyde3-phosphate [cytosol_0]
   Genes: unknown gene

202. TCP8
   Glycerone-phosphate [stroma_0] ⇌ Glycerone-phosphate [cytosol_0]
   Genes: unknown gene

203. TCP8
   Glycerone-phosphate [mitochondria_0] ⇌ Glycerone-phosphate [cytosol_0]
   Genes: unknown gene

204. TCP8
   Glycerone-phosphate [peroxisome_0] ⇌ Glycerone-phosphate [cytosol_0]
   Genes: unknown gene

205. TPT APE2 ACCLIMATION OF PHOTOSYNTHESIS TO ENVIRONMENT d0
   3-Phosphoglycerate [stroma_0] ⇌ 3-Phosphoglycerate [cytosol_0]
   Genes: unknown gene

206. TPT APE2 ACCLIMATION OF PHOTOSYNTHESIS TO ENVIRONMENT m0
   3-Phosphoglycerate [mitochondria_0] ⇌ 3-Phosphoglycerate [cytosol_0]
   Genes: unknown gene

207. TPT APE2 ACCLIMATION OF PHOTOSYNTHESIS TO ENVIRONMENT x0
   3-Phosphoglycerate [peroxisome_0] ⇌ 3-Phosphoglycerate [cytosol_0]
   Genes: unknown gene

208. AMP transport via diffusion
   AMP [stroma_0] ⇌ AMP [cytosol_0]
   Genes: unknown gene

209. 10-Formyltetrahydrofolate transport via diffusion
   10-Formyltetrahydrofolate [stroma_0] ⇌ 10-Formyltetrahydrofolate [cytosol_0]
   Genes: FOLT1 [AT5G66380.1] or ABCC1 [AT1G30400.1] or AT2G32040 [AT2G32040.1]

210. 10-Formyltetrahydrofolate transport via diffusion
   10-Formyltetrahydrofolate [mitochondria_0] ⇌ 10-Formyltetrahydrofolate [cytosol_0]
   Genes: FOLT1 [AT5G66380.1] or ABCC1 [AT1G30400.1] or AT2G32040 [AT2G32040.1]

211. 10-Formyltetrahydrofolate transport via diffusion
   10-Formyltetrahydrofolate [vacuole_0] ⇌ 10-Formyltetrahydrofolate [cytosol_0]
   Genes: FOLT1 [AT5G66380.1] or ABCC1 [AT1G30400.1] or AT2G32040 [AT2G32040.1]

212. d0
   Thiamine phosphate [stroma_0] ⇌ Thiamine phosphate [cytosol_0]
   Genes: unknown gene

213. d0
   Pyridoxine phosphate [stroma_0] ⇌ Pyridoxine phosphate [cytosol_0]
   Genes: unknown gene

214. m0
   Pyridoxine phosphate [mitochondria_0] ⇌ Pyridoxine phosphate [cytosol_0]
   Genes: unknown gene

215. x0
   Pyridoxine phosphate [peroxisome_0] ⇌ Pyridoxine phosphate [cytosol_0]
   Genes: unknown gene

216. D-glycerate transport via diffusion
   Glycerate [stroma_0] ⇌ Glycerate [cytosol_0]
   Genes: unknown gene

217. D-glycerate transport via diffusion
   Glycerate [mitochondria_0] ⇌ Glycerate [cytosol_0]
   Genes: unknown gene

218. D-glycerate transport via diffusion
   Glycerate [peroxisome_0] ⇌ Glycerate [cytosol_0]
   Genes: unknown gene

219. JM_Cre_685
   Chorismate [stroma_0] ⇌ Chorismate [cytosol_0]
   Genes: unknown gene

220. JM_Cre_685
   Chorismate [mitochondria_0] ⇌ Chorismate [cytosol_0]
   Genes: unknown gene

221. JM_Cre_685
   Chorismate [peroxisome_0] ⇌ Chorismate [cytosol_0]
   Genes: unknown gene

222. d0
   5-Formyltetrahydrofolate [stroma_0] ⇌ 5-Formyltetrahydrofolate [cytosol_0]
   Genes: FOLT1 [AT5G66380.1] or ABCC1 [AT1G30400.1] or AT2G32040 [AT2G32040.1]

223. m0
   5-Formyltetrahydrofolate [mitochondria_0] ⇌ 5-Formyltetrahydrofolate [cytosol_0]
   Genes: FOLT1 [AT5G66380.1] or ABCC1 [AT1G30400.1] or AT2G32040 [AT2G32040.1]

224. v0
   5-Formyltetrahydrofolate [vacuole_0] ⇌ 5-Formyltetrahydrofolate [cytosol_0]
   Genes: FOLT1 [AT5G66380.1] or ABCC1 [AT1G30400.1] or AT2G32040 [AT2G32040.1]

225. d0
   NADPH [stroma_0] ⇌ NADPH [cytosol_0]
   Genes: unknown gene

226. m0
   NADPH [mitochondria_0] ⇌ NADPH [cytosol_0]
   Genes: unknown gene

227. dimethylallyl-diphosphate transport
   DMAPP [stroma_0] ⇌ DMAPP [cytosol_0]
   Genes: unknown gene

228. beta fructose 6 phosphate transport chloroplast d0
   6-O-phosphonato-beta-D-fructofuranose [stroma_0] ⇌ 6-O-phosphonato-beta-D-fructofuranose [cytosol_0]
   Genes: unknown gene

229. KAPA transport Peroxisomal membrane m0
   8-Amino-7-oxononanoate [mitochondria_0] ⇌ 8-Amino-7-oxononanoate [cytosol_0]
   Genes: unknown gene

230. KAPA transport Peroxisomal membrane x0
   8-Amino-7-oxononanoate [peroxisome_0] ⇌ 8-Amino-7-oxononanoate [cytosol_0]
   Genes: unknown gene

231. hydroxymethyldihydropterin transport Mitochondrial membrane m0
   6-hydroxymethyl dihydropterin [mitochondria_0] ⇌ 6-hydroxymethyl dihydropterin [cytosol_0]
   Genes: unknown gene

232. 5-Methyltetrahydrofolate transport via diffusion
   5-Methyltetrahydrofolate [cytosol_0] ⇌ 5-Methyltetrahydrofolate [stroma_0]
   Genes: FOLT1 [AT5G66380.1] or ABCC1 [AT1G30400.1] or AT2G32040 [AT2G32040.1]

233. 5-Methyltetrahydrofolate transport via diffusion
   5-Methyltetrahydrofolate [cytosol_0] ⇌ 5-Methyltetrahydrofolate [mitochondria_0]
   Genes: FOLT1 [AT5G66380.1] or ABCC1 [AT1G30400.1] or AT2G32040 [AT2G32040.1]

234. 5-Methyltetrahydrofolate transport via diffusion
   5-Methyltetrahydrofolate [cytosol_0] ⇌ 5-Methyltetrahydrofolate [vacuole_0]
   Genes: FOLT1 [AT5G66380.1] or ABCC1 [AT1G30400.1] or AT2G32040 [AT2G32040.1]

235. 5,10-Methylenetetrahydrofolate transport, diffusion
   5-10-Methylenetetrahydrofolate [cytosol_0] ⇌ 5-10-Methylenetetrahydrofolate [stroma_0]
   Genes: FOLT1 [AT5G66380.1] or ABCC1 [AT1G30400.1] or AT2G32040 [AT2G32040.1]

236. 5,10-Methylenetetrahydrofolate transport, diffusion
   5-10-Methylenetetrahydrofolate [cytosol_0] ⇌ 5-10-Methylenetetrahydrofolate [mitochondria_0]
   Genes: FOLT1 [AT5G66380.1] or ABCC1 [AT1G30400.1] or AT2G32040 [AT2G32040.1]

237. 5,10-Methylenetetrahydrofolate transport, diffusion
   5-10-Methylenetetrahydrofolate [cytosol_0] ⇌ 5-10-Methylenetetrahydrofolate [vacuole_0]
   Genes: FOLT1 [AT5G66380.1] or ABCC1 [AT1G30400.1] or AT2G32040 [AT2G32040.1]

238. 5 10 Methylenyltetrahydrofolate Transport d0
   5-10-Methenyltetrahydrofolate [cytosol_0] ⇌ 5-10-Methenyltetrahydrofolate [stroma_0]
   Genes: FOLT1 [AT5G66380.1] or ABCC1 [AT1G30400.1] or AT2G32040 [AT2G32040.1]

239. 5 10 Methylenyltetrahydrofolate Transport m0
   5-10-Methenyltetrahydrofolate [cytosol_0] ⇌ 5-10-Methenyltetrahydrofolate [mitochondria_0]
   Genes: FOLT1 [AT5G66380.1] or ABCC1 [AT1G30400.1] or AT2G32040 [AT2G32040.1]

240. 5 10 Methylenyltetrahydrofolate Transport v0
   5-10-Methenyltetrahydrofolate [cytosol_0] ⇌ 5-10-Methenyltetrahydrofolate [vacuole_0]
   Genes: FOLT1 [AT5G66380.1] or ABCC1 [AT1G30400.1] or AT2G32040 [AT2G32040.1]

241. Hydrouracil Transport d0
   Hydrouracil [cytosol_0] ⇌ Hydrouracil [stroma_0]
   Genes: unknown gene

242. S Adenosyl 4 methylthio 2 oxobutanoate Transport m0
   S-Adenosyl-4-methylthio-2-oxobutanoate [cytosol_0] ⇌ S-Adenosyl-4-methylthio-2-oxobutanoate [mitochondria_0]
   Genes: unknown gene

243. Solanesyl diphosphate Transport d0
   Solanesyl diphosphate [cytosol_0] ⇌ Solanesyl diphosphate [stroma_0]
   Genes: unknown gene

244. Solanesyl diphosphate Transport m0
   Solanesyl diphosphate [cytosol_0] ⇌ Solanesyl diphosphate [mitochondria_0]
   Genes: unknown gene

245. Ubiquinone 9 Transport m0
   2,3-dimethoxy-5-methyl-6-[(2E,6E,10E,14E,18E,22E,26E,30E)-3,7,11,15,19,23,27,31,35-nonamethylhexatriaconta-2,6,10,14,18,22,26,30,34-nonaen-1-yl]benzene-1,4-diol [cytosol_0] ⇌ 2,3-dimethoxy-5-methyl-6-[(2E,6E,10E,14E,18E,22E,26E,30E)-3,7,11,15,19,23,27,31,35-nonamethylhexatriaconta-2,6,10,14,18,22,26,30,34-nonaen-1-yl]benzene-1,4-diol [mitochondria_0]
   Genes: unknown gene

246. Plastoquinone Transport d0
   Plastoquinol-9 [cytosol_0] ⇌ Plastoquinol-9 [stroma_0]
   Genes: unknown gene

247. cytochrome-c reductase (ubiquinol8: 4 protons translocated), EC 1.10.2.2
   2 H+ [mitochondria_0] + 2 Cytochrome c3+ [mitochondria_0] + Ubiquinol-8 [mitochondria_0] ⇌ 4 H+ [mitochondria_IMMem_0] + 2 Cytochrome c2+ [mitochondria_0] + Ubiquinone-8 [mitochondria_0]
   Genes: (AT1G51980 [AT1G51980.1] or MPPalpha [AT3G16480.1]) or MPPBETA [AT3G02090.2] or (AT2G07727 [AT2G07727.1] or ATMG00220.1) or (AT5G13440 [AT5G13440.1] or AT5G13430 [AT5G13430.1]) or (AT2G01090 [AT2G01090.1] or AT1G15120 [AT1G15120.2]) or (AT4G32470 [AT4G32470.1] or AT5G25450 [AT5G25450.1]) or (AT3G10860 [AT3G10860.1] or AT5G05370 [AT5G05370.1]) or AT3G52730 [AT3G52730.1] or (AT5G40810 [AT5G40810.1] or AT3G27240 [AT3G27240.1])

248. cytochrome c oxidase Complex IV
   O2 [mitochondria_0] + 8 H+ [mitochondria_0] + 4 Cytochrome c2+ [mitochondria_0] → 2 H2O [mitochondria_0] + 4 H+ [mitochondria_IMMem_0] + 4 Cytochrome c3+ [mitochondria_0]
   Genes: cox1 [ATMG01360.1] or (ATMG01280.1 or AT2G07695 [AT2G07695.1] or cox2 [ATMG00160.1]) or (ATMG00730.1 or AT2G07687 [AT2G07687.1]) or (AT1G80230 [AT1G80230.1] or AT3G15640 [AT3G15640.1]) or AT4G37830 [AT4G37830.1] or (AT4G28060 [AT4G28060.1] or COX6B [AT1G22450.1]) or (AT2G47380 [AT2G47380.1] or AT5G40382 [AT5G40382.1] or AT5G61310 [AT5G61310.1])

Genes: FOLT1, ABCC1, AT2G32040, AT4G05590, AT5G20090, AT1G51980, MPPalpha, MPPBETA, AT2G07727, ATMG00220.1, AT5G13440, AT5G13430, AT2G01090, AT1G15120, AT4G32470, AT5G25450, AT3G10860, AT5G05370, AT3G52730, AT5G40810, AT3G27240, ATMG01120.1, ATMG00516.1, ATMG01275.1, ATMG00285.1, ATMG01320.1, ATMG00990.1, AT2G07751, nad4, nad4L, ATMG00665.1, ATMG00060.1, ATMG00513.1, AT3G08610, AT3G03100, AT2G33220, MEE4, AT5G47890, AT5G52840, AT3G12260, AT5G18800, AT3G06310, AT2G20360, AT3G18410, AT1G49140, AT1G76200, AT1G14450, AT2G02510, AT2G02050, AT5G47570, CIB22, CI51, AT4G02580, EMB1467, nad7, ATMG00070.1, FRO1, AT3G62790, AT2G47690, AT3G03070, AT5G11770, AT1G79010, ndhI, AT1G16700, cox1, ATMG01280.1, AT2G07695, cox2, ATMG00730.1, AT2G07687, AT1G80230, AT3G15640, AT4G37830, AT4G28060, COX6B, AT2G47380, AT5G40382, AT5G61310

Subsystem: Transport